One subsystem of Hyphomicrobium-nitrativorans (paromita98/RECONSTRUCTION-OF-GENOME-SCALE-METABOLIC-MODEL), a genome-scale metabolic model of Hyphomicrobium nitrativorans: 6 reactions.

- ATP + CoA + 4-Coumarate => H+ + AMP + PPi + 4-Coumaroyl-CoA in the cytosol. 4-Coumarate:CoA ligase (AMP-forming) (EC 6.2.1.12), no gene assigned. KEGG R01616; MetaNetX MNXR94998.
- ATP + CoA + Caffeate => H+ + AMP + PPi + Caffeoyl-CoA in the cytosol. Caffeate:CoA ligase (AMP-forming) (EC 6.2.1.12), no gene assigned. KEGG R01943; MetaNetX MNXR96446.
- ATP + CoA + Ferulate => H+ + AMP + PPi + Feruloyl-CoA in the cytosol. Ferulate:CoA ligase (AMP-forming) (EC 6.2.1.34), no gene assigned. KEGG R02194; MetaNetX MNXR99582.
- ATP + CoA + Sinapate => H+ + AMP + PPi + Sinapoyl-CoA in the cytosol. Sinapate:CoA ligase (AMP-forming) (EC 6.2.1.12), no gene assigned. KEGG R02221; MetaNetX MNXR107386.
- ATP + CoA + (E)-Cinnamate => H+ + AMP + PPi + Cinnamoyl-CoA in the cytosol. trans-Cinnamate:CoA ligase (AMP-forming) (EC 6.2.1.12), no gene assigned. KEGG R02255; MetaNetX MNXR107411.
- ATP + CoA + 5-Hydroxyferulate => AMP + PPi + 5-Hydroxyferuloyl-CoA in the cytosol. 4-coumarate:CoA ligase (AMP-forming) (EC 6.2.1.12), no gene assigned. KEGG R06583; MetaNetX MNXR110369.

Subsystem: xanthohumol biosynthesis